A KEGG organism pathway
Organism: Mycobacterium avium subsp. paratuberculosis E93 (Prokaryotes > Bacteria > Actinomycetota > Mycobacterium)
The steps and any description are KEGG's general ones. This genome's genes are matched to them by orthology.

Reaction sequence 1 (genes listed for only part of it)
Step 1: Chorismate <=> Isochorismate (R01717, EC 5.4.4.2). Catalysed by isochorismate synthase: RE97_02260.
Step 2: Isochorismate => 2-Succinyl-5-enolpyruvyl-6-hydroxy-3-cyclohexene-1-carboxylate. Isochorismate + 2-Oxoglutarate <=> 2-Succinyl-5-enolpyruvyl-6-hydroxy-3-cyclohexene-1-carboxylate + CO2 (R08165, EC 2.2.1.9). Catalysed by 2-succinyl-5-enolpyruvyl-6-hydroxy-3-cyclohexene-1-carboxylate synthase: RE97_20760.
Step 3: 2-Succinyl-5-enolpyruvyl-6-hydroxy-3-cyclohexene-1-carboxylate => (1R,6R)-6-Hydroxy-2-succinylcyclohexa-2,4-diene-1-carboxylate. Reaction R08166. No gene is listed for this step.
Step 4: (1R,6R)-6-Hydroxy-2-succinylcyclohexa-2,4-diene-1-carboxylate => 2-Succinylbenzoate. 2-Succinylbenzoate + H2O <=> (1R,6R)-6-Hydroxy-2-succinylcyclohexa-2,4-diene-1-carboxylate (R04031, EC 4.2.1.113). Catalysed by o-succinylbenzoate synthase: RE97_20750.
Step 5: 2-Succinylbenzoate => 2-Succinylbenzoyl-CoA. ATP + 2-Succinylbenzoate + CoA <=> AMP + Diphosphate + 2-Succinylbenzoyl-CoA (R04030, EC 6.2.1.26). Catalysed by o-succinylbenzoate---CoA ligase: RE97_20690.
Step 6: 2-Succinylbenzoyl-CoA <=> 1,4-Dihydroxy-2-naphthoyl-CoA. 2-Succinylbenzoyl-CoA <=> 1,4-Dihydroxy-2-naphthoyl-CoA + H2O (R07263, EC 4.1.3.36). Catalysed by naphthoate synthase: RE97_20720.
Step 7: 1,4-Dihydroxy-2-naphthoyl-CoA => 1,4-Dihydroxy-2-naphthoate. 1,4-Dihydroxy-2-naphthoyl-CoA + H2O <=> 1,4-Dihydroxy-2-naphthoate + CoA (R07262, EC 3.1.2.28). Catalysed by 1,4-dihydroxy-2-naphthoyl-CoA hydrolase: RE97_11345.
Step 8: 1,4-Dihydroxy-2-naphthoate + all-trans-Polyprenyl diphosphate => Demethylmenaquinol. all-trans-Polyprenyl diphosphate + 1,4-Dihydroxy-2-naphthoate <=> Demethylmenaquinol + Diphosphate + CO2 (R10757, EC 2.5.1.74). Catalysed by 1,4-dihydroxy-2-naphthoate polyprenyltransferase: RE97_20650.
Step 9: Demethylmenaquinol => Menaquinol. Demethylmenaquinol + S-Adenosyl-L-methionine <=> Menaquinol + S-Adenosyl-L-homocysteine (R09736, EC 2.1.1.163). Catalysed by demethylmenaquinone methyltransferase / 2-methoxy-6-polyprenyl-1,4-benzoquinol methylase: RE97_20775.

Further reactions
  2-Methoxy-6-all-trans-polyprenyl-1,4-benzoquinol => 5-Methoxy-2-methyl-3-(all-trans-polyprenyl)benzene-1,4-diol. S-Adenosyl-L-methionine + 2-Methoxy-6-all-trans-polyprenyl-1,4-benzoquinol <=> S-Adenosyl-L-homocysteine + 5-Methoxy-2-methyl-3-(all-trans-polyprenyl)benzene-1,4-diol (R09737, EC 2.1.1.201). Catalysed by demethylmenaquinone methyltransferase / 2-methoxy-6-polyprenyl-1,4-benzoquinol methylase: RE97_20775.
  4-Hydroxy-3-polyprenylbenzoate => 2-Polyprenylphenol. 2-Polyprenylphenol + CO2 <=> 4-Hydroxy-3-polyprenylbenzoate (R04985, EC 4.1.1.98). Catalysed by flavin prenyltransferase: RE97_10975.
  Phylloquinone => Phylloquinol. Phylloquinone + NADH + H+ <=> Phylloquinol + NAD+ (R03816, EC 1.6.5.2). Catalysed by NAD(P)H dehydrogenase (quinone): RE97_03745.
  Menaquinone => Menaquinol. Menaquinone + H+ + NADH <=> Menaquinol + NAD+ (R02964, EC 1.6.5.2). Catalysed by NAD(P)H dehydrogenase (quinone): RE97_03745.
  2-Polyprenyl-6-methoxy-1,4-benzoquinone + S-Adenosyl-L-methionine <=> 2-Polyprenyl-3-methyl-6-methoxy-1,4-benzoquinone + S-Adenosyl-L-homocysteine (R08774). Catalysed by demethylmenaquinone methyltransferase / 2-methoxy-6-polyprenyl-1,4-benzoquinol methylase: RE97_20775.

This pathway is Ubiquinone and other terpenoid-quinone biosynthesis - Mycobacterium avium subsp. paratuberculosis E93.
KEGG pathway mavu00130
Class: Metabolism > Metabolism of cofactors and vitamins
